communityA_1414720_3_modelXA_1469948_3_model (LuisSoares/MMinte): Reactions with no subsystem (part 10 of 12)
Organism: Clostridium saudiense
2163 reactions and 1299 genes.

- NADPH + H + 9 methyl 3 oxo decanoyl ACP <=> NADP + 9 methyl 3 hydroxy decanoyl ACP in the cytosol_0. 9 methyl 3 oxo decanoyl ACP NADP oxidoreductase, encoded by (fig|1469948.3.peg.3040) or (fig|1469948.3.peg.2270) or (fig|1469948.3.peg.2156) or (fig|1469948.3.peg.1123) or (fig|1469948.3.peg.2849) or (fig|1469948.3.peg.3035) or (fig|1469948.3.peg.4167) or (fig|1469948.3.peg.2596).
- 9 methyl 3 hydroxy decanoyl ACP => H2O + 9 methyl trans dec 2 enoyl ACP in the cytosol_0. 9 methyl 3 hydroxy decanoyl ACP hydro lyase, encoded by unknown gene.
- NADPH + H + 9 methyl trans dec 2 enoyl ACP => NADP + 9 methyl decanoyl ACP in the cytosol_0. 9 methyl trans dec 2 enoyl ACP NADP oxidoreductase A specific, encoded by unknown gene.
- Malonyl acyl carrierprotein + 9 methyl decanoyl ACP => CO2 + ACP + 11 methyl 3 oxo dodecanoyl ACP in the cytosol_0. 9 methyl decanoyl ACP malonyl acyl carrier protein C acyltransferase decarboxylating, encoded by (fig|1469948.3.peg.3036) and (fig|1469948.3.peg.3039).
- NADPH + H + 11 methyl 3 oxo dodecanoyl ACP <=> NADP + 11 methyl 3 hydroxy dodecanoyl ACP in the cytosol_0. 11 methyl 3 oxo dodecanoyl ACP NADP oxidoreductase, encoded by (fig|1469948.3.peg.3040) or (fig|1469948.3.peg.2270) or (fig|1469948.3.peg.2156) or (fig|1469948.3.peg.1123) or (fig|1469948.3.peg.2849) or (fig|1469948.3.peg.3035) or (fig|1469948.3.peg.4167) or (fig|1469948.3.peg.2596).
- 11 methyl 3 hydroxy dodecanoyl ACP => H2O + 11 methyl trans dodec 2 enoyl ACP in the cytosol_0. 11 methyl 3 hydroxy dodecanoyl ACP hydro lyase, encoded by unknown gene.
- NADPH + H + 11 methyl trans dodec 2 enoyl ACP => NADP + 11 methyl dodecanoyl ACP in the cytosol_0. 11 methyl trans dodec 2 enoyl ACP NADP oxidoreductase A specific, encoded by unknown gene.
- Malonyl acyl carrierprotein + 11 methyl dodecanoyl ACP => CO2 + ACP + 13 methyl 3 oxo tetra decanoyl ACP in the cytosol_0. 11 methyl dodecanoyl ACP malonyl acyl carrier protein C acyltransferase decarboxylating, encoded by (fig|1469948.3.peg.3036) and (fig|1469948.3.peg.3039).
- NADPH + H + 13 methyl 3 oxo tetra decanoyl ACP <=> NADP + 13 methyl 3 hydroxy tetra decanoyl ACP in the cytosol_0. 13 methyl 3 oxo tetra decanoyl ACP NADP oxidoreductase, encoded by (fig|1469948.3.peg.3040) or (fig|1469948.3.peg.2270) or (fig|1469948.3.peg.2156) or (fig|1469948.3.peg.1123) or (fig|1469948.3.peg.2849) or (fig|1469948.3.peg.3035) or (fig|1469948.3.peg.4167) or (fig|1469948.3.peg.2596).
- 13 methyl 3 hydroxy tetra decanoyl ACP => H2O + 13 methyl trans tetra dec 2 enoyl ACP in the cytosol_0. 13 methyl 3 hydroxy tetra decanoyl ACP hydro lyase, encoded by unknown gene.
- NADPH + H + 13 methyl trans tetra dec 2 enoyl ACP => NADP + 13 methyl tetra decanoyl ACP in the cytosol_0. 13 methyl trans tetra dec 2 enoyl ACP NADP oxidoreductase A specific, encoded by unknown gene.
- Malonyl acyl carrierprotein + 13 methyl tetra decanoyl ACP => CO2 + ACP + 15 methyl 3 oxo hexa decanoyl ACP in the cytosol_0. 13 methyl tetra decanoyl ACP malonyl acyl carrier protein C acyltransferase decarboxylating, encoded by (fig|1469948.3.peg.3036) and (fig|1469948.3.peg.3039).
- NADPH + H + 15 methyl 3 oxo hexa decanoyl ACP <=> NADP + 15 methyl 3 hydroxy hexa decanoyl ACP in the cytosol_0. 15 methyl 3 oxo hexa decanoyl ACP NADP oxidoreductase, encoded by (fig|1469948.3.peg.3040) or (fig|1469948.3.peg.2270) or (fig|1469948.3.peg.2156) or (fig|1469948.3.peg.1123) or (fig|1469948.3.peg.2849) or (fig|1469948.3.peg.3035) or (fig|1469948.3.peg.4167) or (fig|1469948.3.peg.2596).
- 15 methyl 3 hydroxy hexa decanoyl ACP => H2O + 15 methyl trans hexa dec 2 enoyl ACP in the cytosol_0. 15 methyl 3 hydroxy hexa decanoyl ACP hydro lyase, encoded by unknown gene.
- NADPH + H + 15 methyl trans hexa dec 2 enoyl ACP => NADP + 15 methyl hexa decanoyl ACP in the cytosol_0. 15 methyl trans hexa dec 2 enoyl ACP NADP oxidoreductase A specific, encoded by unknown gene.
- Malonyl acyl carrierprotein + 6 methyl octanoyl ACP => CO2 + ACP + 8 methyl 3 oxo decanoyl ACP in the cytosol_0. 6 methyl octanoyl ACP malonyl acyl carrier protein C acyltransferase decarboxylating, encoded by (fig|1469948.3.peg.3036) and (fig|1469948.3.peg.3039).
- NADPH + H + 8 methyl 3 oxo decanoyl ACP <=> NADP + 8 methyl 3 hydroxy decanoyl ACP in the cytosol_0. 8 methyl 3 oxo decanoyl ACP NADP oxidoreductase, encoded by (fig|1469948.3.peg.3040) or (fig|1469948.3.peg.2270) or (fig|1469948.3.peg.2156) or (fig|1469948.3.peg.1123) or (fig|1469948.3.peg.2849) or (fig|1469948.3.peg.3035) or (fig|1469948.3.peg.4167) or (fig|1469948.3.peg.2596).
- 8 methyl 3 hydroxy decanoyl ACP => H2O + 8 methyl trans dec 2 enoyl ACP in the cytosol_0. 8 methyl 3 hydroxy decanoyl ACP hydro lyase, encoded by unknown gene.
- NADPH + H + 8 methyl trans dec 2 enoyl ACP => NADP + 8 methyl decanoyl ACP in the cytosol_0. 8 methyl trans dec 2 enoyl ACP NADP oxidoreductase A specific, encoded by unknown gene.
- Malonyl acyl carrierprotein + 8 methyl decanoyl ACP => CO2 + ACP + 10 methyl 3 oxo dodecanoyl ACP in the cytosol_0. 8 methyl decanoyl ACP malonyl acyl carrier protein C acyltransferase decarboxylating, encoded by (fig|1469948.3.peg.3036) and (fig|1469948.3.peg.3039).
- NADPH + H + 10 methyl 3 oxo dodecanoyl ACP <=> NADP + 10 methyl 3 hydroxy dodecanoyl ACP in the cytosol_0. 10 methyl 3 oxo dodecanoyl ACP NADP oxidoreductase, encoded by (fig|1469948.3.peg.3040) or (fig|1469948.3.peg.2270) or (fig|1469948.3.peg.2156) or (fig|1469948.3.peg.1123) or (fig|1469948.3.peg.2849) or (fig|1469948.3.peg.3035) or (fig|1469948.3.peg.4167) or (fig|1469948.3.peg.2596).
- 10 methyl 3 hydroxy dodecanoyl ACP => H2O + 10 methyl trans dodec 2 enoyl ACP in the cytosol_0. 10 methyl 3 hydroxy dodecanoyl ACP hydro lyase, encoded by unknown gene.
- NADPH + H + 10 methyl trans dodec 2 enoyl ACP => NADP + 10 methyl dodecanoyl ACP in the cytosol_0. 10 methyl trans dodec 2 enoyl ACP NADP oxidoreductase A specific, encoded by unknown gene.
- Malonyl acyl carrierprotein + 10 methyl dodecanoyl ACP => CO2 + ACP + 12 methyl 3 oxo tetra decanoyl ACP in the cytosol_0. 10 methyl dodecanoyl ACP malonyl acyl carrier protein C acyltransferase decarboxylating, encoded by (fig|1469948.3.peg.3036) and (fig|1469948.3.peg.3039).
- NADPH + H + 12 methyl 3 oxo tetra decanoyl ACP <=> NADP + 12 methyl 3 hydroxy tetra decanoyl ACP in the cytosol_0. 12 methyl 3 oxo tetra decanoyl ACP NADP oxidoreductase, encoded by (fig|1469948.3.peg.3040) or (fig|1469948.3.peg.2270) or (fig|1469948.3.peg.2156) or (fig|1469948.3.peg.1123) or (fig|1469948.3.peg.2849) or (fig|1469948.3.peg.3035) or (fig|1469948.3.peg.4167) or (fig|1469948.3.peg.2596).
- 12 methyl 3 hydroxy tetra decanoyl ACP => H2O + 12 methyl trans tetra dec 2 enoyl ACP in the cytosol_0. 12 methyl 3 hydroxy tetra decanoyl ACP hydro lyase, encoded by unknown gene.
- NADPH + H + 12 methyl trans tetra dec 2 enoyl ACP => NADP + 12 methyl tetra decanoyl ACP in the cytosol_0. 12 methyl trans tetra dec 2 enoyl ACP NADP oxidoreductase A specific, encoded by unknown gene.
- Malonyl acyl carrierprotein + 12 methyl tetra decanoyl ACP => CO2 + ACP + 14 methyl 3 oxo hexa decanoyl ACP in the cytosol_0. 12 methyl tetra decanoyl ACP malonyl acyl carrier protein C acyltransferase decarboxylating, encoded by (fig|1469948.3.peg.3036) and (fig|1469948.3.peg.3039).
- NADPH + H + 14 methyl 3 oxo hexa decanoyl ACP <=> NADP + 14 methyl 3 hydroxy hexa decanoyl ACP in the cytosol_0. 14 methyl 3 oxo hexa decanoyl ACP NADP oxidoreductase, encoded by (fig|1469948.3.peg.3040) or (fig|1469948.3.peg.2270) or (fig|1469948.3.peg.2156) or (fig|1469948.3.peg.1123) or (fig|1469948.3.peg.2849) or (fig|1469948.3.peg.3035) or (fig|1469948.3.peg.4167) or (fig|1469948.3.peg.2596).
- 14 methyl 3 hydroxy hexa decanoyl ACP => H2O + 14 methyl trans hexa dec 2 enoyl ACP in the cytosol_0. 14 methyl 3 hydroxy hexa decanoyl ACP hydro lyase, encoded by unknown gene.
- NADPH + H + 14 methyl trans hexa dec 2 enoyl ACP => NADP + 14 methyl hexa decanoyl ACP in the cytosol_0. 14 methyl trans hexa dec 2 enoyl ACP NADP oxidoreductase A specific, encoded by unknown gene.
- Butyryl ACP + Malonyl acyl carrierprotein => CO2 + 3 Oxohexanoyl acp + ACP in the cytosol_0. butyryl acyl carrier protein malonyl acyl carrier protein C acyltransferase decarboxylating, encoded by (fig|1469948.3.peg.3036) and (fig|1469948.3.peg.3039).
- NADP + D 3 Hydroxyhexanoyl acp <=> NADPH + 3 Oxohexanoyl acp in the cytosol_0. 3R 3 Hydroxyhexanoyl acyl carrier protein NADP oxidoreductase, encoded by (fig|1469948.3.peg.3040) or (fig|1469948.3.peg.2270) or (fig|1469948.3.peg.2156) or (fig|1469948.3.peg.1123) or (fig|1469948.3.peg.2849) or (fig|1469948.3.peg.3035) or (fig|1469948.3.peg.4167) or (fig|1469948.3.peg.2596).
- H + Hexanoyl ACP + Malonyl acyl carrierprotein => CO2 + 3 oxooctanoyl acp + ACP in the cytosol_0. hexanoyl acyl carrier protein malonyl acyl carrier protein C acyltransferase decarboxylating, encoded by (fig|1469948.3.peg.3036) and (fig|1469948.3.peg.3039).
- NADP + R 3 Hydroxyoctanoyl acyl carrier protein <=> NADPH + H + 3 oxooctanoyl acp in the cytosol_0. 3R 3 Hydroxyoctanoyl acyl carrier protein NADP oxidoreductase, encoded by (fig|1469948.3.peg.3040) or (fig|1469948.3.peg.2270) or (fig|1469948.3.peg.2156) or (fig|1469948.3.peg.1123) or (fig|1469948.3.peg.2849) or (fig|1469948.3.peg.3035) or (fig|1469948.3.peg.4167) or (fig|1469948.3.peg.2596).
- Malonyl acyl carrierprotein + 4 methyl pentanoyl ACP => CO2 + ACP + 6 methyl 3 oxo heptanoyl ACP in the cytosol_0. 4 methyl pentanoyl ACP malonyl acyl carrier protein C acyltransferase decarboxylating, encoded by (fig|1469948.3.peg.3036) and (fig|1469948.3.peg.3039).
- NADPH + H + 6 methyl 3 oxo heptanoyl ACP <=> NADP + 6 methyl 3 hydroxy heptanoyl ACP in the cytosol_0. 6 methyl 3 oxo heptanoyl ACP NADP oxidoreductase, encoded by (fig|1469948.3.peg.3040) or (fig|1469948.3.peg.2270) or (fig|1469948.3.peg.2156) or (fig|1469948.3.peg.1123) or (fig|1469948.3.peg.2849) or (fig|1469948.3.peg.3035) or (fig|1469948.3.peg.4167) or (fig|1469948.3.peg.2596).
- Malonyl acyl carrierprotein + 6 methyl heptanoyl ACP => CO2 + ACP + 8 methyl 3 oxo nonanoyl ACP in the cytosol_0. 6 methyl heptanoyl ACP malonyl acyl carrier protein C acyltransferase decarboxylating, encoded by (fig|1469948.3.peg.3036) and (fig|1469948.3.peg.3039).
- NADPH + H + 8 methyl 3 oxo nonanoyl ACP <=> NADP + 8 methyl 3 hydroxy nonanoyl ACP in the cytosol_0. 8 methyl 3 oxo nonanoyl ACP NADP oxidoreductase, encoded by (fig|1469948.3.peg.3040) or (fig|1469948.3.peg.2270) or (fig|1469948.3.peg.2156) or (fig|1469948.3.peg.1123) or (fig|1469948.3.peg.2849) or (fig|1469948.3.peg.3035) or (fig|1469948.3.peg.4167) or (fig|1469948.3.peg.2596).
- Decanoyl ACP + Malonyl acyl carrierprotein => CO2 + 3 oxododecanoyl acp + ACP in the cytosol_0. Decanoyl acyl carrier protein malonyl acyl carrier protein C acyltransferase decarboxylating, encoded by (fig|1469948.3.peg.3036) and (fig|1469948.3.peg.3039).
- NADP + D 3 Hydroxydodecanoyl acp <=> NADPH + 3 oxododecanoyl acp in the cytosol_0. 3R 3 Hydroxydodecanoyl acyl carrier protein NADP oxidoreductase, encoded by (fig|1469948.3.peg.3040) or (fig|1469948.3.peg.2270) or (fig|1469948.3.peg.2156) or (fig|1469948.3.peg.1123) or (fig|1469948.3.peg.2849) or (fig|1469948.3.peg.3035) or (fig|1469948.3.peg.4167) or (fig|1469948.3.peg.2596).
- Dodecanoyl ACP + Malonyl acyl carrierprotein => CO2 + 3 oxotetradecanoyl acp + ACP in the cytosol_0. dodecanoyl acyl carrier protein malonyl acyl carrier protein C acyltransferase decarboxylating, encoded by (fig|1469948.3.peg.3036) and (fig|1469948.3.peg.3039).
- NADP + HMA <=> NADPH + 3 oxotetradecanoyl acp in the cytosol_0. 3R 3 Hydroxytetradecanoyl acyl carrier protein NADP oxidoreductase, encoded by (fig|1469948.3.peg.3040) or (fig|1469948.3.peg.2270) or (fig|1469948.3.peg.2156) or (fig|1469948.3.peg.1123) or (fig|1469948.3.peg.2849) or (fig|1469948.3.peg.3035) or (fig|1469948.3.peg.4167) or (fig|1469948.3.peg.2596).
- Malonyl acyl carrierprotein + 12 methyl tridecanoyl ACP => CO2 + ACP + 14 methyl 3 oxo pentadecanoyl ACP in the cytosol_0. 12 methyl tridecanoyl ACP malonyl acyl carrier protein C acyltransferase decarboxylating, encoded by (fig|1469948.3.peg.3036) and (fig|1469948.3.peg.3039).
- NADPH + H + 14 methyl 3 oxo pentadecanoyl ACP <=> NADP + 14 methyl 3 hydroxy pentadecanoyl ACP in the cytosol_0. 14 methyl 3 oxo pentadecanoyl ACP NADP oxidoreductase, encoded by (fig|1469948.3.peg.3040) or (fig|1469948.3.peg.2270) or (fig|1469948.3.peg.2156) or (fig|1469948.3.peg.1123) or (fig|1469948.3.peg.2849) or (fig|1469948.3.peg.3035) or (fig|1469948.3.peg.4167) or (fig|1469948.3.peg.2596).
- Malonyl acyl carrierprotein + 4 methyl hexanoyl ACP => CO2 + ACP + 6 methyl 3 oxo octanoyl ACP in the cytosol_0. 4 methyl hexanoyl ACP malonyl acyl carrier protein C acyltransferase decarboxylating, encoded by (fig|1469948.3.peg.3036) and (fig|1469948.3.peg.3039).
- NADPH + H + 6 methyl 3 oxo octanoyl ACP <=> NADP + 6 methyl 3 hydroxy octanoyl ACP in the cytosol_0. 6 methyl 3 oxo octanoyl ACP NADP oxidoreductase, encoded by (fig|1469948.3.peg.3040) or (fig|1469948.3.peg.2270) or (fig|1469948.3.peg.2156) or (fig|1469948.3.peg.1123) or (fig|1469948.3.peg.2849) or (fig|1469948.3.peg.3035) or (fig|1469948.3.peg.4167) or (fig|1469948.3.peg.2596).
- 6 methyl 3 hydroxy octanoyl ACP => H2O + 6 methyl trans oct 2 enoyl ACP in the cytosol_0. 6 methyl 3 hydroxy octanoyl ACP hydro lyase, encoded by unknown gene.
- NADPH + H + 6 methyl trans oct 2 enoyl ACP => NADP + 6 methyl octanoyl ACP in the cytosol_0. 6 methyl trans oct 2 enoyl ACP NADP oxidoreductase A specific, encoded by unknown gene.
- hexadecanoyl acp + Malonyl acyl carrierprotein => CO2 + ACP + 3 Oxooctodecanoyl ACP in the cytosol_0. 3 Oxooctodecanoyl ACP malonyl acyl carrier protein C acyltransferase decarboxylating, encoded by (fig|1469948.3.peg.3036) and (fig|1469948.3.peg.3039).
- NADPH + H + 3 Oxooctodecanoyl ACP <=> NADP + 3 Hydroxyoctodecanoyl ACP in the cytosol_0. 3 Hydroxyoctodecanoyl ACP NADP oxidoreductase, encoded by (fig|1469948.3.peg.3040) or (fig|1469948.3.peg.2270) or (fig|1469948.3.peg.2156) or (fig|1469948.3.peg.1123) or (fig|1469948.3.peg.2849) or (fig|1469948.3.peg.3035) or (fig|1469948.3.peg.4167) or (fig|1469948.3.peg.2596).
- Myristoyl ACP + Malonyl acyl carrierprotein => CO2 + 3 oxohexadecanoyl acp + ACP in the cytosol_0. Tetradecanoyl acyl carrier protein malonyl acyl carrier protein C acyltransferase decarboxylating, encoded by (fig|1469948.3.peg.3036) and (fig|1469948.3.peg.3039).
- NADP + R 3 hydroxypalmitoyl acyl carrierprotein <=> NADPH + 3 oxohexadecanoyl acp in the cytosol_0. 3R 3 Hydroxypalmitoyl acyl carrier protein NADP oxidoreductase, encoded by (fig|1469948.3.peg.3040) or (fig|1469948.3.peg.2270) or (fig|1469948.3.peg.2156) or (fig|1469948.3.peg.1123) or (fig|1469948.3.peg.2849) or (fig|1469948.3.peg.3035) or (fig|1469948.3.peg.4167) or (fig|1469948.3.peg.2596).
- Malonyl acyl carrierprotein + 8 methyl nonanoyl ACP => CO2 + ACP + 10 methyl 3 oxo undecanoyl ACP in the cytosol_0. 8 methyl nonanoyl ACP malonyl acyl carrier protein C acyltransferase decarboxylating, encoded by (fig|1469948.3.peg.3036) and (fig|1469948.3.peg.3039).
- NADPH + H + 10 methyl 3 oxo undecanoyl ACP <=> NADP + 10 methyl 3 hydroxy undecanoyl ACP in the cytosol_0. 10 methyl 3 oxo undecanoyl ACP NADP oxidoreductase, encoded by (fig|1469948.3.peg.3040) or (fig|1469948.3.peg.2270) or (fig|1469948.3.peg.2156) or (fig|1469948.3.peg.1123) or (fig|1469948.3.peg.2849) or (fig|1469948.3.peg.3035) or (fig|1469948.3.peg.4167) or (fig|1469948.3.peg.2596).
- Octanoyl ACP + Malonyl acyl carrierprotein => CO2 + 3 oxodecanoyl acp + ACP in the cytosol_0. Octanoyl acyl carrier protein malonyl acyl carrier protein C acyltransferase decarboxylating, encoded by (fig|1469948.3.peg.3036) and (fig|1469948.3.peg.3039).
- NADP + R 3 Hydroxydecanoyl acyl carrier protein <=> NADPH + H + 3 oxodecanoyl acp in the cytosol_0. 3R 3 Hydroxydecanoyl acyl carrier protein NADP oxidoreductase, encoded by (fig|1469948.3.peg.3040) or (fig|1469948.3.peg.2270) or (fig|1469948.3.peg.2156) or (fig|1469948.3.peg.1123) or (fig|1469948.3.peg.2849) or (fig|1469948.3.peg.3035) or (fig|1469948.3.peg.4167) or (fig|1469948.3.peg.2596).
- Malonyl acyl carrierprotein + 10 methyl undecanoyl ACP => CO2 + ACP + 12 methyl 3 oxo tridecanoyl ACP in the cytosol_0. 10 methyl undecanoyl ACP malonyl acyl carrier protein C acyltransferase decarboxylating, encoded by (fig|1469948.3.peg.3036) and (fig|1469948.3.peg.3039).
- NADPH + H + 12 methyl 3 oxo tridecanoyl ACP <=> NADP + 12 methyl 3 hydroxy tridecanoyl ACP in the cytosol_0. 12 methyl 3 oxo tridecanoyl ACP NADP oxidoreductase, encoded by (fig|1469948.3.peg.3040) or (fig|1469948.3.peg.2270) or (fig|1469948.3.peg.2156) or (fig|1469948.3.peg.1123) or (fig|1469948.3.peg.2849) or (fig|1469948.3.peg.3035) or (fig|1469948.3.peg.4167) or (fig|1469948.3.peg.2596).
- NADPH + H + 4 methyl 3 oxo pentanoyl ACP <=> NADP + 4 methyl 3 hydroxy pentanoyl ACP in the cytosol_0. 4 methyl 3 oxo pentanoyl ACP NADP oxidoreductase, encoded by (fig|1469948.3.peg.3040) or (fig|1469948.3.peg.2270) or (fig|1469948.3.peg.2156) or (fig|1469948.3.peg.1123) or (fig|1469948.3.peg.2849) or (fig|1469948.3.peg.3035) or (fig|1469948.3.peg.4167) or (fig|1469948.3.peg.2596).
- NADPH + H + 4 methyl 3 oxo hexanoyl ACP <=> NADP + 4 methyl 3 hydroxy hexanoyl ACP in the cytosol_0. 4 methyl 3 oxo hexanoyl ACP NADP oxidoreductase, encoded by (fig|1469948.3.peg.3040) or (fig|1469948.3.peg.2270) or (fig|1469948.3.peg.2156) or (fig|1469948.3.peg.1123) or (fig|1469948.3.peg.2849) or (fig|1469948.3.peg.3035) or (fig|1469948.3.peg.4167) or (fig|1469948.3.peg.2596).
- 4 methyl 3 hydroxy hexanoyl ACP => H2O + 4 methyl trans hex 2 enoyl ACP in the cytosol_0. 4 methyl 3 hydroxy hexanoyl ACP hydro lyase, encoded by unknown gene.
- NADPH + H + 4 methyl trans hex 2 enoyl ACP => NADP + 4 methyl hexanoyl ACP in the cytosol_0. 4 methyl trans hex 2 enoyl ACP NADP oxidoreductase A specific, encoded by unknown gene.
- H2O + 2 Acyl sn glycero 3 phosphoglycerol hexadecanoyl <=> H + Palmitate + Glycerophosphoglycerol in the cytosol_0. Lysophospholipase L2 2 acylglycerophosphoglycerol n C16 0, encoded by (fig|1469948.3.peg.1744) or (fig|1469948.3.peg.2966).
- H2O + 1 Acyl sn glycero 3 phosphoethanolamine hexadecanoyl <=> H + Palmitate + Glycerophosphoethanolamine in the cytosol_0. Lysophospholipase L1 2 acylglycerophosphoethanolamine n C16 0 periplasm, encoded by (fig|1469948.3.peg.1744) or (fig|1469948.3.peg.2966).
- H2O + 2 Acyl sn glycero 3 phosphoethanolamine octadec 11 enoyl <=> H + Glycerophosphoethanolamine + octadecenoate in the cytosol_0. Lysophospholipase L2 2 acylglycerophosphoethanolamine n C18 1, encoded by (fig|1469948.3.peg.1744) or (fig|1469948.3.peg.2966).
- H2O + 2 Acyl sn glycero 3 phosphoethanolamine n C18 0 <=> H + Glycerophosphoethanolamine + ocdca in the cytosol_0. Lysophospholipase L2 2 acylglycerophosphoethanolamine n C18 0, encoded by (fig|1469948.3.peg.1744) or (fig|1469948.3.peg.2966).
- H2O + 1 Acyl sn glycero 3 phosphoethanolamine tetradecanoyl <=> H + Glycerophosphoethanolamine + Myristic acid in the cytosol_0. Lysophospholipase L1 2 acylglycerophosphoethanolamine n C14 0 periplasm, encoded by (fig|1469948.3.peg.1744) or (fig|1469948.3.peg.2966).
- H2O + 1 Acyl sn glycero 3 phosphoethanolamine dodecanoyl <=> H + Glycerophosphoethanolamine + ddca in the cytosol_0. Lysophospholipase L1 2 acylglycerophosphoethanolamine n C12 0 periplasm, encoded by (fig|1469948.3.peg.1744) or (fig|1469948.3.peg.2966).
- H2O + 1 Acyl sn glycero 3 phosphoethanolamine tetradec 7 enoyl <=> H + Glycerophosphoethanolamine + tetradecenoate in the cytosol_0. Lysophospholipase L1 2 acylglycerophosphoethanolamine n C14 1 periplasm, encoded by (fig|1469948.3.peg.1744) or (fig|1469948.3.peg.2966).
- H2O + 2 Acyl sn glycero 3 phosphoethanolamine hexadec 9 enoyl <=> H + Glycerophosphoethanolamine + hexadecenoate in the cytosol_0. Lysophospholipase L2 2 acylglycerophosphoethanolamine n C16 1, encoded by (fig|1469948.3.peg.1744) or (fig|1469948.3.peg.2966).
- H2O + 1 Acyl sn glycero 3 phosphoglycerol hexadec 9 enoyl <=> H + Glycerophosphoglycerol + hexadecenoate in the cytosol_0. Lysophospholipase L1 2 acylglycerophosphoglycerol n C16 1 periplasm, encoded by (fig|1469948.3.peg.1744) or (fig|1469948.3.peg.2966).
- H2O + 2 Acyl sn glycero 3 phosphoglycerol dodecanoyl <=> H + ddca + Glycerophosphoglycerol in the cytosol_0. Lysophospholipase L2 2 acylglycerophosphoglycerol n C12 0, encoded by (fig|1469948.3.peg.1744) or (fig|1469948.3.peg.2966).
- H2O + 1 Acyl sn glycero 3 phosphoglycerol dodecanoyl <=> H + ddca + Glycerophosphoglycerol in the cytosol_0. Lysophospholipase L1 2 acylglycerophosphoglycerol n C12 0 periplasm, encoded by (fig|1469948.3.peg.1744) or (fig|1469948.3.peg.2966).
- H2O + 1 Acyl sn glycero 3 phosphoglycerol octadecanoyl <=> H + ocdca + Glycerophosphoglycerol in the cytosol_0. Lysophospholipase L1 2 acylglycerophosphoglycerol n C18 0 periplasm, encoded by (fig|1469948.3.peg.1744) or (fig|1469948.3.peg.2966).
- H2O + 2 Acyl sn glycero 3 phosphoglycerol octadecanoyl <=> H + ocdca + Glycerophosphoglycerol in the cytosol_0. Lysophospholipase L2 2 acylglycerophosphoglycerol n C18 0, encoded by (fig|1469948.3.peg.1744) or (fig|1469948.3.peg.2966).
- ATP + CoA + ocdca => PPi + AMP + H + strcoa in the cytosol_0. acyl coenzyme A ligase, encoded by (fig|1469948.3.peg.3983) or (fig|1469948.3.peg.579) or (fig|1469948.3.peg.1464) or (fig|1469948.3.peg.596).
- H + ocdca + 1 Acyl sn glycero 3 phosphoglycerol octadecanoyl => H2O + Phosphatidylglycerol dioctadecanoyl in the cytosol_0. Phospholipase A2 phosphatidylglycerol n C18 0 periplasm, encoded by unknown gene.
- 2 H + ocdca + 1 octadecanoyl sn glycerol 3 phosphate => H2O + 1 2 dioctadecanoyl sn glycerol 3 phosphate in the cytosol_0. Phospholipase A2 phosphatidate n C18 0 periplasm, encoded by unknown gene.
- ADP + 1 2 dioctadecanoyl sn glycerol 3 phosphate => ATP + 1 2 Diacyl sn glycerol dioctadecanoyl in the cytosol_0. diacylglycerol kinase n C18 0, encoded by unknown gene.
- UDP glucose + 1 2 Diacyl sn glycerol dioctadecanoyl => UDP + Monoglucosyl 1 2 distearoylglycerol in the cytosol_0. stearoyl UDP glucosyltransferase monoglucosyl, encoded by unknown gene.
- UDP glucose + Monoglucosyl 1 2 distearoylglycerol => UDP + Diglucosyl 1 2 distearoylglycerol in the cytosol_0. stearoyl UDP glucosyltransferase diglucosyl, encoded by unknown gene.
- 3 H + ocdca + L 2 Lysophosphatidylethanolamine => H2O + phosphatidylethanolamine dioctadecanoyl in the cytosol_0. Phospholipase A2 phosphatidylethanolamine n C18 0 periplasm, encoded by unknown gene.
- H2O + 1 Acyl sn glycero 3 phosphoglycerol tetradec 7 enoyl <=> H + Glycerophosphoglycerol + tetradecenoate in the cytosol_0. Lysophospholipase L1 2 acylglycerophosphoglycerol n C14 1 periplasm, encoded by (fig|1469948.3.peg.1744) or (fig|1469948.3.peg.2966).
- H2O + 2 Acyl sn glycero 3 phosphoglycerol tetradecanoyl <=> H + Glycerophosphoglycerol + Myristic acid in the cytosol_0. Lysophospholipase L2 2 acylglycerophosphoglycerol n C14 0, encoded by (fig|1469948.3.peg.1744) or (fig|1469948.3.peg.2966).
- H2O + 2 Acyl sn glycero 3 phosphoglycerol octadec 11 enoyl <=> H + Glycerophosphoglycerol + octadecenoate in the cytosol_0. Lysophospholipase L2 2 acylglycerophosphoglycerol n C18 1, encoded by (fig|1469948.3.peg.1744) or (fig|1469948.3.peg.2966).
- H2O + 1 Acyl sn glycero 3 phosphoglycerol tetradecanoyl <=> H + Glycerophosphoglycerol + Myristic acid in the cytosol_0. Lysophospholipase L1 2 acylglycerophosphoglycerol n C14 0 periplasm, encoded by (fig|1469948.3.peg.1744) or (fig|1469948.3.peg.2966).
- H2O + 1 Acyl sn glycero 3 phosphoglycerol octadec 11 enoyl <=> H + Glycerophosphoglycerol + octadecenoate in the cytosol_0. Lysophospholipase L1 2 acylglycerophosphoglycerol n C18 1 periplasm, encoded by (fig|1469948.3.peg.1744) or (fig|1469948.3.peg.2966).
- H2O + 2 Acyl sn glycero 3 phosphoglycerol hexadec 9 enoyl <=> H + Glycerophosphoglycerol + hexadecenoate in the cytosol_0. Lysophospholipase L2 2 acylglycerophosphoglycerol n C16 1, encoded by (fig|1469948.3.peg.1744) or (fig|1469948.3.peg.2966).
- ATP + CoA + hexadecenoate => PPi + AMP + Hexadecenoyl CoA in the cytosol_0. fatty acid CoA ligase hexadecenoate peroxisomal, encoded by (fig|1469948.3.peg.3983) or (fig|1469948.3.peg.579) or (fig|1469948.3.peg.1464) or (fig|1469948.3.peg.596).
- ATP + CoA + octadecenoate => PPi + AMP + Octadecenoyl CoA in the cytosol_0. fatty acid CoA ligase octadecenoate, encoded by (fig|1469948.3.peg.3983) or (fig|1469948.3.peg.579) or (fig|1469948.3.peg.1464) or (fig|1469948.3.peg.596).
- ATP + CoA + Myristic acid => PPi + AMP + H + Myristoyl CoA in the cytosol_0. acyl coenzyme A ligase, encoded by (fig|1469948.3.peg.3983) or (fig|1469948.3.peg.579) or (fig|1469948.3.peg.1464) or (fig|1469948.3.peg.596).
- L Serine + CDP 1 2 dianteisoheptadecanoylglycerol => CMP + 2 H + Dianteisoheptadecanoylphosphatidylserine in the cytosol_0. anteisoheptadecanoyl CDPdiacylglycerol serine O phosphatidyltransferase, encoded by unknown gene.
- 2 H + Dianteisoheptadecanoylphosphatidylserine => CO2 + Dianteisoheptadecanoylphosphatidylethanolamine in the cytosol_0. anteisoheptadecanoyl phosphatidylserine decarboxylase, encoded by unknown gene.
- ATP + NH3 + UTP <=> ADP + Phosphate + CTP + 2 H in the cytosol_0. UTP ammonia ligase ADP forming, encoded by (fig|1469948.3.peg.3643) or (fig|1469948.3.peg.252).
- CTP + KDO => PPi + H + CMP KDO in the cytosol_0. CTP 3 deoxy D manno octulosonate cytidylyltransferase, encoded by fig|1469948.3.peg.1566.
- CTP + Glucose 1 phosphate <=> PPi + CDP glucose in the cytosol_0. CTP alpha D glucose 1 phosphate cytidylyltransferase, encoded by fig|1469948.3.peg.3907.
- CTP + 2 C methyl D erythritol4 phosphate <=> PPi + 4 cytidine5 diphospho 2 C methyl D erythritol in the cytosol_0. CTP 2 C Methyl D erythritol 4 phosphate cytidylyltransferase, encoded by (fig|1469948.3.peg.2435) or (fig|1469948.3.peg.2207) or (fig|1469948.3.peg.4375).
- ATP + 4 cytidine5 diphospho 2 C methyl D erythritol <=> ADP + H + 2 phospho 4 cytidine5 diphospho 2 C methyl D erythritol in the cytosol_0. ATP 4 Cytidine 5 diphospho 2 C methyl D erythritol 2 phosphotransferase, encoded by fig|1469948.3.peg.2651.
- 2 phospho 4 cytidine5 diphospho 2 C methyl D erythritol <=> CMP + 2 C methyl D erythritol2 4 cyclodiphosphate in the cytosol_0. 2 Phospho 4 cytidine 5 diphospho 2 C methyl D erythritol CMP lyase cyclizing, encoded by fig|1469948.3.peg.1908.
- NADH + H + 2 C methyl D erythritol2 4 cyclodiphosphate => H2O + NAD + 1 Hydroxy 2 methyl 2 butenyl 4 diphosphate in the cytosol_0. 2C methyl D erythritol 2 4 cyclodiphosphate dehydratase, encoded by fig|1469948.3.peg.1561.
- NADPH + H + 1 Hydroxy 2 methyl 2 butenyl 4 diphosphate => H2O + NADP + DMAPP in the cytosol_0. dimethyallyl diphosphate NADP oxidoreductase, encoded by (fig|1469948.3.peg.956) or (fig|1469948.3.peg.955).
- Isopentenyldiphosphate <=> DMAPP in the cytosol_0. Isopentenyl diphosphate delta3 delta2 isomerase, encoded by fig|1469948.3.peg.3004.
- DMAPP + Leachianone G <=> PPi + H + Sophoraflavanone G in the cytosol_0. dimethylallyl diphosphate leachianone G 2 dimethylallyltransferase, encoded by fig|1469948.3.peg.1304.
- Isopentenyldiphosphate + DMAPP => PPi + H + Geranyldiphosphate in the cytosol_0. GPPSYN RXN, encoded by (fig|1469948.3.peg.4002) and (fig|1469948.3.peg.4002) and (fig|1469948.3.peg.4002) and ((fig|1469948.3.peg.1528) or (fig|1469948.3.peg.4002)).
- Isopentenyldiphosphate + Geranyldiphosphate => PPi + H + Farnesyldiphosphate in the cytosol_0. Geranyl diphosphate isopentenyl diphosphate geranyltrans transferase, encoded by ((fig|1469948.3.peg.4002) and (fig|1469948.3.peg.4002) and (fig|1469948.3.peg.4002) and ((fig|1469948.3.peg.1528) or (fig|1469948.3.peg.4002))) or ((fig|1469948.3.peg.1528) or (fig|1469948.3.peg.4002)).
- Isopentenyldiphosphate + Farnesyldiphosphate => PPi + H + Geranylgeranyl diphosphate in the cytosol_0. trans trans Farnesyl diphosphate isopentenyl diphosphate farnesyltranstransferase, encoded by (fig|1469948.3.peg.4002) or (fig|1469948.3.peg.4002) or (fig|1469948.3.peg.4138).
- Isopentenyldiphosphate + Geranylgeranyl diphosphate => PPi + H + pendp in the cytosol_0. geranylgeranyl diphosphate isopentenyl diphosphate transtransferase, encoded by (fig|1469948.3.peg.4002) or (fig|1469948.3.peg.4138).
- Isopentenyldiphosphate + pendp => PPi + H + all trans Hexaprenyl diphosphate in the cytosol_0. R05613, encoded by (fig|1469948.3.peg.4002) or (fig|1469948.3.peg.4138).
- Isopentenyldiphosphate + all trans Hexaprenyl diphosphate => PPi + H + all trans Heptaprenyl diphosphate in the cytosol_0. R05612, encoded by (fig|1469948.3.peg.4002) or (unknown gene and (fig|1469948.3.peg.4138)).
- Isopentenyldiphosphate + all trans Heptaprenyl diphosphate => PPi + H + Farnesylfarnesylgeraniol in the cytosol_0. R05611, encoded by fig|1469948.3.peg.4002.
- 4 Hydroxybenzoate + Farnesylfarnesylgeraniol => PPi + H + 3 Octaprenyl 4 hydroxybenzoate in the cytosol_0. all trans octaprenyl diphosphate 4 hydroxybenzoate 3 octaprenyltransferase, encoded by unknown gene.
- H + 3 Octaprenyl 4 hydroxybenzoate => CO2 + 2 Octaprenylphenol in the cytosol_0. 3 octaprenyl 4 hydroxybenzoate carboxy lyase, encoded by unknown gene.
- O2 + 2 2 Octaprenylphenol => 2 2 Octaprenyl 6 hydroxyphenol in the cytosol_0. 2 octaprenylphenol hydroxylase, encoded by unknown gene.
- S Adenosyl L methionine + 2 Octaprenyl 6 hydroxyphenol => S Adenosyl homocysteine + H + 2 Octaprenyl 6 methoxyphenol in the cytosol_0. S adenosyl L methionine 3 all trans octaprenylbenzene 1 2 diol 2 O methyltransferase, encoded by unknown gene.
- O2 + 2 Octaprenyl 6 methoxyphenol => H2O + 2 Octaprenyl 6 methoxy 1 4 benzoquinone in the cytosol_0. 2 octaprenyl 6 methoxyphenol hydroxylase, encoded by unknown gene.
- S Adenosyl L methionine + 2 Octaprenyl 6 methoxy 1 4 benzoquinone => S Adenosyl homocysteine + H + 2 Octaprenyl 3 methyl 6 methoxy 1 4 benzoquinone in the cytosol_0. modelB_rxn03397_c0, encoded by (fig|1469948.3.peg.2890) or (fig|1469948.3.peg.3130) or (fig|1469948.3.peg.1171).
- NADPH + O2 + H + 2 Octaprenyl 3 methyl 6 methoxy 1 4 benzoquinone => H2O + NADP + 2 Octaprenyl 3 methyl 5 hydroxy 6 methoxy 1 4 benzoquinone in the cytosol_0. 2 Octaprenyl 3 methyl 6 methoxy 1 4 benzoquinone NADPH2 oxygen oxidoreductase, encoded by unknown gene.
- S Adenosyl L methionine + 2 Octaprenyl 3 methyl 5 hydroxy 6 methoxy 1 4 benzoquinone => S Adenosyl homocysteine + H + Ubiquinone 8 in the cytosol_0. R05614, encoded by unknown gene.
- 1 4 Dihydroxy 2 naphthoate + Farnesylfarnesylgeraniol => CO2 + PPi + 2 Demethylmenaquinol 8 in the cytosol_0. 1 4 dihydroxy 2 naphthoate octaprenyltransferase, encoded by unknown gene.
- Isopentenyldiphosphate + Farnesyldiphosphate => PPi + H + trans trans cis Geranylgeranyl diphosphate in the cytosol_0. Farnesyl diphosphate Isopentenyl diphosphate farnesyl cistransferase, encoded by fig|1469948.3.peg.1567.
- Farnesyldiphosphate <=> PPi + H + alpha Farnesene in the cytosol_0. 2E 6E farnesyl diphosphate lyase 3E 6E alpha farnesene forming, encoded by fig|1469948.3.peg.82.
- H2O + Geranyldiphosphate <=> PPi + H + Linalool in the cytosol_0. geranyl diphosphate diphosphate lyase 3R linalool forming, encoded by (fig|1469948.3.peg.1316) or (fig|1469948.3.peg.2102).
- ATP + DMAPP <=> PPi + H + Isopentenyl ATP in the cytosol_0. 2 Isopentenyl diphosphate ATP delta2 isopentenyltransferase, encoded by fig|1469948.3.peg.735.
- ADP + DMAPP <=> PPi + H + Isopentenyl ADP in the cytosol_0. 2 Isopentenyl diphosphate ADP delta2 isopentenyltransferase, encoded by fig|1469948.3.peg.735.
- NADH + H + 1 Hydroxy 2 methyl 2 butenyl 4 diphosphate => H2O + NAD + DMAPP in the cytosol_0. R08210, encoded by (fig|1469948.3.peg.956) or (fig|1469948.3.peg.955).
- NADH + H + 1 Hydroxy 2 methyl 2 butenyl 4 diphosphate => H2O + NAD + Isopentenyldiphosphate in the cytosol_0. isopentenyl diphosphate NAD oxidoreductase, encoded by (fig|1469948.3.peg.956) or (fig|1469948.3.peg.955).
- NADPH + H + 1 Hydroxy 2 methyl 2 butenyl 4 diphosphate => H2O + NADP + Isopentenyldiphosphate in the cytosol_0. isopentenyl diphosphate NADP oxidoreductase, encoded by (fig|1469948.3.peg.956) or (fig|1469948.3.peg.955).
- CTP + 1 2 dioctadec 11 enoyl sn glycerol 3 phosphate <=> PPi + H + CDP 1 2 dioctadec 11 enoylglycerol in the cytosol_0. CDP diacylglycerol synthetase n C18 1, encoded by fig|1469948.3.peg.1566.
- CTP + 1 2 dihexadecanoyl sn glycerol 3 phosphate <=> PPi + H + CDP 1 2 dihexadecanoylglycerol in the cytosol_0. CDP diacylglycerol synthetase n C16 0, encoded by fig|1469948.3.peg.1566.
- CTP + 1 2 diisopentadecanoyl sn glycerol 3 phosphate <=> PPi + H + CDP 1 2 diisopentadecanoylglycerol in the cytosol_0. isopentadecanoyl phosphatidate cytidylyltransferase, encoded by fig|1469948.3.peg.1566.
- CTP + 1 2 ditetradecanoyl sn glycerol 3 phosphate <=> PPi + H + CDP 1 2 ditetradecanoylglycerol in the cytosol_0. CDP diacylglycerol synthetase n C14 0, encoded by fig|1469948.3.peg.1566.
- H2O + L Glutamine => NH3 + L Glutamate in the cytosol_0. L Glutamine amidohydrolase, encoded by fig|1469948.3.peg.62.
- H2O + 2 ATP + L Glutamine + H2CO3 => 2 ADP + Phosphate + L Glutamate + 2 H + Carbamoylphosphate in the cytosol_0. hydrogen carbonate L glutamine amido ligase ADP forming carbamate phosphorylating, encoded by (fig|1469948.3.peg.1928) and (fig|1469948.3.peg.1927).
- H2O + 2 ATP + CO2 + NH3 <=> 2 ADP + Phosphate + 3 H + Carbamoylphosphate in the cytosol_0. Carbon dioxide ammonia ligase ADP forming carbamate phosphorylating, encoded by fig|1469948.3.peg.3643.
- L Aspartate + Carbamoylphosphate => Phosphate + H + N Carbamoyl L aspartate in the cytosol_0. carbamoyl phosphate L aspartate carbamoyltransferase, encoded by (fig|1469948.3.peg.723) or (fig|1469948.3.peg.722).
- H2O + S Dihydroorotate <=> H + N Carbamoyl L aspartate in the cytosol_0. S dihydroorotate amidohydrolase, encoded by fig|1469948.3.peg.2657.
- ATP + CO2 + NH3 <=> ADP + 2 H + Carbamoylphosphate in the cytosol_0. ATP carbamate phosphotransferase, encoded by fig|1469948.3.peg.26.
- H2O + ATP + L Glutamine + N Formyl GAR => ADP + Phosphate + L Glutamate + H + 5 Phosphoribosylformylglycinamidine in the cytosol_0. 5 Phosphoribosylformylglycinamide L glutamine amido ligase ADP forming, encoded by unknown gene and (fig|1469948.3.peg.1930) and (fig|1469948.3.peg.1930).
- ATP + 5 Phosphoribosylformylglycinamidine <=> ADP + Phosphate + H + AIR in the cytosol_0. 2 Formamido N1 5 phosphoribosylacetamidine cyclo ligase ADP forming, encoded by (fig|1469948.3.peg.1964) or (fig|1469948.3.peg.1964).
- H2O + 2 NAD + L Histidinol <=> 2 NADH + 3 H + L Histidine in the cytosol_0. L Histidinol NAD oxidoreductase, encoded by fig|1469948.3.peg.1378.
- ATP + L Aspartate <=> ADP + 4 Phospho L aspartate in the cytosol_0. ATP L aspartate 4 phosphotransferase, encoded by (fig|1469948.3.peg.107) or (fig|1469948.3.peg.257).
- NADPH + H + 4 Phospho L aspartate => NADP + Phosphate + L Aspartate4 semialdehyde in the cytosol_0. L Aspartate 4 semialdehyde NADP oxidoreductase phosphorylating, encoded by (fig|1469948.3.peg.1457) or (fig|1469948.3.peg.1457).
- NAD + L Homoserine <=> NADH + H + L Aspartate4 semialdehyde in the cytosol_0. L Homoserine NAD oxidoreductase, encoded by (fig|1469948.3.peg.105) or (fig|1469948.3.peg.105).
- NADP + L Homoserine <=> NADPH + H + L Aspartate4 semialdehyde in the cytosol_0. L homoserine NADP oxidoreductase, encoded by (fig|1469948.3.peg.105) or (fig|1469948.3.peg.105).
- ATP + NH3 + L Aspartate => PPi + AMP + 2 H + L Asparagine in the cytosol_0. L aspartate ammonia ligase AMP forming, encoded by fig|1469948.3.peg.167.
- ATP + L Aspartate + 5 Phosphoribosyl 4 carboxy 5 aminoimidazole => ADP + Phosphate + H + SAICAR in the cytosol_0. 1 5 Phosphoribosyl 5 amino 4 carboxyimidazole L aspartate ligase ADP forming, encoded by (fig|1469948.3.peg.390) or (fig|1469948.3.peg.1964).
- Oxaloacetate + Pretyrosine <=> L Aspartate + Prephenate in the cytosol_0. L arogenate 2 oxoglutarate aminotransferase, encoded by (fig|1469948.3.peg.3726) or (fig|1469948.3.peg.2867).
- L Aspartate + H => CO2 + beta Alanine in the cytosol_0. L aspartate 1 carboxy lyase beta alanine forming, encoded by (fig|1469948.3.peg.1693) or ((fig|1469948.3.peg.3621) or (fig|1469948.3.peg.3052)).
- NADH + 2 H + beta Alanine <=> H2O + NAD + 3 Aminopropanal in the cytosol_0. 3 aminopropanal NAD oxidoreductase, encoded by fig|1469948.3.peg.3011.
- NH3 + H2O2 + 3 Aminopropanal => H2O + O2 + 1 3 Propanediamine in the cytosol_0. primary amine oxidase, encoded by unknown gene.